AGORA2 Escherichia coli AA86: Vitamin B2 metabolism
Organism: Escherichia coli AA86
16 reactions and 22 genes.

1. 3,4-Dihydroxy-2-butanone-4-phosphate synthase, EC 4.1.99.12
   D-ribulose 5-phosphate(2-) => 3,4-dihydroxy-2-butanone 4-phosphate + Formate + H+  (cytosol)
   Genes: 1004153.3.3283_6.peg

2. riboflavin synthase, EC 2.5.1.9
   4-(1-D-Ribitylamino)-5-aminouracil + 3,4-dihydroxy-2-butanone 4-phosphate => 6,7-Dimethyl-8-(1-D-ribityl)lumazine + 2 H2O + phosphate  (cytosol)
   Genes: 1004153.3.497_8.peg

3. riboflavin synthase, EC 2.5.1.9
   2 6,7-Dimethyl-8-(1-D-ribityl)lumazine => 4-(1-D-Ribitylamino)-5-aminouracil + Riboflavin  (cytosol)
   Genes: 1004153.3.1818_10.peg

4. CTP:riboflavin 5-phosphotransferase
   CTP + Riboflavin <=> CDP + FMN + H+  (cytosol)
   Genes: WP_001296434.1

5. Acid Phosphatase (FMN), EC 3.1.3.2
   FMN + H2O => phosphate + Riboflavin  (cytosol)
   Genes: WP_000114249.1

6. Riboflavin Kinase, EC 2.7.1.26
   ATP + Riboflavin => ADP + FMN + H+  (cytosol)
   Genes: 1004153.3.146_17_19.peg

7. FMN Adenylyltransferase, EC 2.7.7.2
   ATP + FMN + H+ => FAD + Diphosphate  (cytosol)
   Genes: 1004153.3.146_17_19.peg

8. FMN reductase, EC 1.5.1.29
   FMN + H+ + NADH => Reduced FMN + NAD+  (cytosol)
   Genes: WP_001028098.1 or ECAA86_RS16915 or WP_001179444.1

9. diaminohydroxyphosphoribosylaminopryrimidine deaminase (25drapp), EC 3.5.4.26
   2,5-Diamino-6-(ribosylamino)-4-(3H)-pyrimidinone 5-phosphate + H2O + H+ => 5-Amino-6-(5-phosphoribosylamino)uracil + Ammonium  (cytosol)
   Genes: 1004153.3.496_2_5.peg

10. 5-amino-6-(5-phosphoribosylamino)uracil reductase, EC 1.1.1.193
   5-Amino-6-(5-phosphoribosylamino)uracil + H+ + NADPH => 5-Amino-6-(5-phosphoribitylamino)uracil + NADP+  (cytosol)
   Genes: 1004153.3.496_2_5.peg

11. pyrimidine phosphatase, EC 3.1.3.-
   5-Amino-6-(5-phosphoribitylamino)uracil + H2O => 4-(1-D-Ribitylamino)-5-aminouracil + phosphate  (cytosol)
   Genes: WP_001385386.1

12. Ferroxidase, EC 1.16.3.1
   4 Fe2+ + 4 H+ + O2 => 4 Fe3+ + 2 H2O  (cytosol)
   Genes: ECAA86_RS17675

13. GTP cyclohydrolase II, EC 3.5.4.25
   GTP + 3 H2O => 2,5-Diamino-6-hydroxy-4-(5-phosphoribosylamino)-pyrimidine + Formate + 2 H+ + Diphosphate  (cytosol)
   Genes: 1004153.3.1475.peg

14. diaminohydroxyphosphoribosylaminopyrimidine deaminase, EC 3.5.4.26
   2,5-Diamino-6-hydroxy-4-(5-phosphoribosylamino)-pyrimidine + H2O + H+ => 5-Amino-6-(5-phosphoribosylamino)uracil + Ammonium  (cytosol)
   Genes: (ECAA86_RS19330 and ECAA86_RS19330) or (WP_001295158.1 or ECAA86_RS07890)

15. GTP diphosphokinase, EC 2.7.6.5
   ATP + GTP => AMP + Guanosine 3-diphosphate 5-triphosphate + H+  (cytosol)
   Genes: ECAA86_RS08390 or ECAA86_RS04115 or WP_000226815.1

16. 5-Nucleotidase (dTMP), EC 3.1.3.35, 3.1.3.5, 3.1.3.89
   H2O + NMN => phosphate + N-Ribosylnicotinamide  (cytosol)
   Genes: (ECAA86_RS02425 or ECAA86_RS19010) or ECAA86_RS01775

Genes: WP_000114249.1, 1004153.3.496_2_5.peg, 1004153.3.3283_6.peg, ECAA86_RS19330, WP_001295158.1, ECAA86_RS07890, ECAA86_RS17675, 1004153.3.146_17_19.peg, WP_001028098.1, ECAA86_RS16915, WP_001179444.1, 1004153.3.1475.peg, ECAA86_RS08390, ECAA86_RS04115, WP_000226815.1, ECAA86_RS02425, ECAA86_RS19010, ECAA86_RS01775, WP_001385386.1, WP_001296434.1, 1004153.3.497_8.peg, 1004153.3.1818_10.peg